# Triacylglycerol Degradation TG(20:1(11Z)/18:2(9Z,12Z)/18:3(6Z,9Z,12Z)) (SMP0013670, PW014534)

Organism: Arabidopsis thaliana
Category: Metabolite Pathway / Metabolic

## Description
In higher plants, the primary seed storage reserve is triacylglycerol rather than carbohydrates. Thus, triacylglycerol degradation is an important pathway from which plants obtain energy for growth. First, triacylglycerol lipase, an enzyme localized to the oil body (storage vacuole) membrane, catalyzes the conversion of a triglyceride into a 1,2-diglyceride. Second, the predicted enzyme diglyceride lipase (coloured orange in the image) is theorized to catalyze the conversion of a 1,2-diglyceride iinto a 2-acylglycerol. Third, a 2-acylglycerol is spontaneously converted into a 1-monoglyceride. Fourth, acylhydrolase catalyzes the conversion of a 1-monoglyceride into glycerol. Fifth, glycerol kinase catalyzes the conversion of glycerol into glycerol 3-phosphate. Sixth, glycerol-3-phosphate dehydrogenase (coloured dark green in the image), localized to the mitochondrial inner membrane, catalyzes the conversion of glycerol 3-phosphate into glycerone phosphate.

## Steps
1. Water + TG(20:1(11Z)/18:2(9Z,12Z)/18:3(6Z,9Z,12Z)) => Gamma-Linolenic acid + DG(20:1(11Z)/18:2(9Z,12Z)/0:0) + Hydrogen Ion; catalysed by triacylglycerol lipase (SDP1); EC 3.1.1.3
2. Water + DG(20:1(11Z)/18:2(9Z,12Z)/0:0) => Hydrogen Ion + MG(0:0/18:2(9Z,12Z)/0:0) + 11Z-Eicosenoic acid; catalysed by diglyceride lipase (?); EC 3.1.1.34/3.1.1.79
3. MG(0:0/18:2(9Z,12Z)/0:0) => MG(18:2(9Z,12Z)/0:0/0:0); spontaneous
4. Water + MG(18:2(9Z,12Z)/0:0/0:0) => Glycerol + Linoleic acid + Hydrogen Ion; catalysed by acylhydrolase (DSEL); EC 3.1.1.23
5. Glycerol + Adenosine triphosphate <=> Adenosine diphosphate + Hydrogen Ion + Glycerol 3-phosphate; catalysed by glycerol kinase (NHO1); EC 2.7.1.30
6. Transport: Glycerol 3-phosphate [Cytosol] => Glycerol 3-phosphate [Mitochondrial Inner Membrane]; transporter: glycerol 3-phosphate transporter (?)
7. Glycerol 3-phosphate + an electron-transfer quinone => Glycerone phosphate + electron-transfer quinol; catalysed by glycerol-3-phosphate dehydrogenase (SDP6); EC 1.1.5.3

## Linked pathways
diacylglycerol and triacylglycerol biosynthesis via TG(20:1(11Z)/18:2(9Z,12Z)/18:3(6Z,9Z,12Z))

## Proteins
glycerol kinase (NHO1, Q9M8L4); acylhydrolase (DSEL, O49523); glycerol 3-phosphate transporter (?, Z0Z000); glycerol-3-phosphate dehydrogenase (SDP6, Q9SS48); diglyceride lipase (?, Z0Z000); triacylglycerol lipase (SDP1, Q9LZA6)

## Metabolites
11Z-Eicosenoic acid; Adenosine diphosphate; Adenosine triphosphate; DG(20:1(11Z)/18:2(9Z,12Z)/0:0); Gamma-Linolenic acid; Glycerol; Glycerol 3-phosphate; Glycerone phosphate; Hydrogen Ion; Linoleic acid; MG(0:0/18:2(9Z,12Z)/0:0); MG(18:2(9Z,12Z)/0:0/0:0); TG(20:1(11Z)/18:2(9Z,12Z)/18:3(6Z,9Z,12Z)); Water; an electron-transfer quinone; electron-transfer quinol

## References
PMID 22303259, PMID 21477884, PMID 14756771, PMID 12586344, PMID 11130712, PMID 27862469, PMID 11130713